# Metabolic pathways - Vibrio parahaemolyticus UCM-V493 (part 4 of 9)
KEGG pathway vph01100
Organism: Vibrio parahaemolyticus UCM-V493 (Prokaryotes > Bacteria > other Gammaproteobacteria > Vibrio)
Genes are placed on KEGG's reference pathway by orthology. The organism may not use every step.

Ectoine biosynthesis, aspartate => ectoine (module M00033, complete in this genome)
3. L-Aspartate 4-semialdehyde <=> L-2,4-Diaminobutanoate. L-Glutamate + L-Aspartate 4-semialdehyde <=> 2-Oxoglutarate + L-2,4-Diaminobutanoate (R06977, EC 2.6.1.76). Catalysed by diaminobutyrate-2-oxoglutarate transaminase: VPUCM_1276, VPUCM_1802.
4. L-2,4-Diaminobutanoate <=> N(gamma)-Acetyldiaminobutyrate. L-2,4-Diaminobutanoate + Acetyl-CoA <=> N(gamma)-Acetyldiaminobutyrate + CoA (R06978, EC 2.3.1.178). Catalysed by L-2,4-diaminobutyric acid acetyltransferase: VPUCM_1803.
5. N(gamma)-Acetyldiaminobutyrate <=> Ectoine. N(gamma)-Acetyldiaminobutyrate <=> H2O + Ectoine (R06979, EC 4.2.1.108). Catalysed by L-ectoine synthase: VPUCM_1801.

ADP-LDmanHep biosynthesis, sedoheptulose-7P => ADP-LDmanHep (module M00064, complete in this genome)
1. Sedoheptulose 7-phosphate <=> D-glycero-beta-D-manno-Heptose 7-phosphate (R05645, EC 5.3.1.28). Catalysed by D-sedoheptulose 7-phosphate isomerase: VPUCM_0952.
2. D-glycero-beta-D-manno-Heptose 7-phosphate <=> D-glycero-beta-D-manno-Heptose 1,7-bisphosphate. ATP + D-glycero-beta-D-manno-Heptose 7-phosphate <=> ADP + D-glycero-beta-D-manno-Heptose 1,7-bisphosphate (R05646, EC 2.7.1.167). Catalysed by D-beta-D-heptose 7-phosphate kinase / D-beta-D-heptose 1-phosphate adenosyltransferase: VPUCM_0418.
3. D-glycero-beta-D-manno-Heptose 1,7-bisphosphate <=> D-glycero-beta-D-manno-Heptose 1-phosphate. D-glycero-beta-D-manno-Heptose 1,7-bisphosphate + H2O <=> D-glycero-beta-D-manno-Heptose 1-phosphate + Orthophosphate (R05647, EC 3.1.3.82). Catalysed by D-glycero-D-manno-heptose 1,7-bisphosphate phosphatase: VPUCM_2514.
4. D-glycero-beta-D-manno-Heptose 1-phosphate <=> ADP-D-glycero-beta-D-manno-heptose. ATP + D-glycero-beta-D-manno-Heptose 1-phosphate <=> Diphosphate + ADP-D-glycero-beta-D-manno-heptose (R05644, EC 2.7.7.70). Catalysed by D-beta-D-heptose 7-phosphate kinase / D-beta-D-heptose 1-phosphate adenosyltransferase: VPUCM_0418.
5. ADP-D-glycero-beta-D-manno-heptose <=> ADP-L-glycero-beta-D-manno-heptose (R05176, EC 5.1.3.20). Catalysed by ADP-L-glycero-D-manno-heptose 6-epimerase: VPUCM_0211.

Tyrosine degradation, tyrosine => homogentisate (module M00044, complete in this genome)
1. L-Tyrosine <=> 3-(4-Hydroxyphenyl)pyruvate. L-Tyrosine + 2-Oxoglutarate <=> 3-(4-Hydroxyphenyl)pyruvate + L-Glutamate (R00734, EC 2.6.1.1, 2.6.1.57, 2.6.1.9). Catalysed by aspartate aminotransferase: VPUCM_20830; histidinol-phosphate aminotransferase: VPUCM_1217; aromatic-amino-acid transaminase: VPUCM_1318.
2. 3-(4-Hydroxyphenyl)pyruvate <=> Homogentisate. 3-(4-Hydroxyphenyl)pyruvate + Oxygen <=> Homogentisate + CO2 (R02521, EC 1.13.11.27). Catalysed by 4-hydroxyphenylpyruvate dioxygenase: VPUCM_1875.
3. Homogentisate <=> 4-Maleylacetoacetate. Homogentisate + Oxygen <=> 4-Maleylacetoacetate (R02519, EC 1.13.11.5). Catalysed by homogentisate 1,2-dioxygenase: VPUCM_1874.
4. 4-Maleylacetoacetate <=> 4-Fumarylacetoacetate (R03181, EC 5.2.1.2). Catalysed by maleylacetoacetate isomerase: VPUCM_1872.
5. 4-Fumarylacetoacetate <=> Acetoacetate + Fumarate. Acetoacetate + Fumarate <=> 4-Fumarylacetoacetate + H2O (R01364, EC 3.7.1.2). Catalysed by fumarylacetoacetate (FAA) hydrolase: VPUCM_1873.

NAD biosynthesis, aspartate => quinolinate => NAD (module M00115, complete in this genome)
1. L-Aspartate <=> Iminoaspartate. L-Aspartate + Oxygen <=> Iminoaspartate + Hydrogen peroxide (R00481, EC 1.4.3.16). Catalysed by L-aspartate oxidase: VPUCM_2665.
2. Iminoaspartate <=> Quinolinate. Quinolinate + 2 H2O + Orthophosphate <=> Iminoaspartate + Glycerone phosphate (R04292, EC 2.5.1.72). Catalysed by quinolinate synthase: VPUCM_1141.
3. Quinolinate <=> Nicotinate D-ribonucleotide. Nicotinate D-ribonucleotide + Diphosphate + CO2 <=> Quinolinate + 5-Phospho-alpha-D-ribose 1-diphosphate (R03348, EC 2.4.2.19). Catalysed by nicotinate-nucleotide pyrophosphorylase (carboxylating): VPUCM_2608.
4. Nicotinate D-ribonucleotide <=> Deamino-NAD+. ATP + Nicotinate D-ribonucleotide <=> Diphosphate + Deamino-NAD+ (R03005, EC 2.7.7.18). Catalysed by nicotinate-nucleotide adenylyltransferase: VPUCM_21222.
5. Deamino-NAD+ <=> NAD+. ATP + Deamino-NAD+ + Ammonia <=> AMP + Diphosphate + NAD+ (R00189, EC 6.3.1.5). Catalysed by NAD+ synthase: VPUCM_21223.

Coenzyme A biosynthesis, pantothenate => CoA (module M00120, complete in this genome)
1. Pantothenate <=> D-4'-Phosphopantothenate. ATP + Pantothenate <=> ADP + D-4'-Phosphopantothenate (R03018, EC 2.7.1.33). Catalysed by type I pantothenate kinase: VPUCM_3015.
2. D-4'-Phosphopantothenate <=> (R)-4'-Phosphopantothenoyl-L-cysteine. CTP + D-4'-Phosphopantothenate + L-Cysteine <=> CMP + Diphosphate + (R)-4'-Phosphopantothenoyl-L-cysteine (R04231, EC 6.3.2.5). Catalysed by phosphopantothenoylcysteine decarboxylase / phosphopantothenate---cysteine ligase: VPUCM_0183.
3. (R)-4'-Phosphopantothenoyl-L-cysteine <=> Pantetheine 4'-phosphate. (R)-4'-Phosphopantothenoyl-L-cysteine <=> Pantetheine 4'-phosphate + CO2 (R03269, EC 4.1.1.36). Catalysed by phosphopantothenoylcysteine decarboxylase / phosphopantothenate---cysteine ligase: VPUCM_0183.
4. Pantetheine 4'-phosphate <=> Dephospho-CoA. ATP + Pantetheine 4'-phosphate <=> Diphosphate + Dephospho-CoA (R03035, EC 2.7.7.3). Catalysed by pantetheine-phosphate adenylyltransferase: VPUCM_0191.
5. Dephospho-CoA <=> CoA. ATP + Dephospho-CoA <=> ADP + CoA (R00130, EC 2.7.1.24). Catalysed by dephospho-CoA kinase: VPUCM_2613.

Biotin biosynthesis, pimeloyl-ACP/CoA => biotin (module M00123, complete in this genome)
1. Pimeloyl-[acyl-carrier protein] <=> 8-Amino-7-oxononanoate. Pimeloyl-[acyl-carrier protein] + L-Alanine <=> 8-Amino-7-oxononanoate + Acyl-carrier protein + CO2 (R10124, EC 2.3.1.47). Catalysed by 8-amino-7-oxononanoate synthase: VPUCM_1192.
2. New starting compound: Pimeloyl-CoA <=> 8-Amino-7-oxononanoate. Pimeloyl-CoA + L-Alanine <=> 8-Amino-7-oxononanoate + CoA + CO2 (R03210, EC 2.3.1.47). Catalysed by 8-amino-7-oxononanoate synthase: VPUCM_1192.
3. 8-Amino-7-oxononanoate <=> 7,8-Diaminononanoate. S-Adenosyl-L-methionine + 8-Amino-7-oxononanoate <=> S-Adenosyl-4-methylthio-2-oxobutanoate + 7,8-Diaminononanoate (R03231, EC 2.6.1.62). Catalysed by adenosylmethionine---8-amino-7-oxononanoate aminotransferase: VPUCM_1190.
4. 7,8-Diaminononanoate <=> Dethiobiotin. ATP + 7,8-Diaminononanoate + CO2 <=> ADP + Orthophosphate + Dethiobiotin (R03182, EC 6.3.3.3). Catalysed by dethiobiotin synthetase: VPUCM_1194.
5. Dethiobiotin <=> Biotin. Dethiobiotin + Sulfur donor + 2 S-Adenosyl-L-methionine + 2 e- + 2 H+ <=> Biotin + 2 L-Methionine + 2 5'-Deoxyadenosine (R01078, EC 2.8.1.6). Catalysed by biotin synthase: VPUCM_1191.

Molybdenum cofactor biosynthesis, GTP => molybdenum cofactor (module M00880, complete in this genome)
1. GTP <=> (8S)-3',8-Cyclo-7,8-dihydroguanosine 5'-triphosphate. GTP + S-Adenosyl-L-methionine + Reduced acceptor <=> (8S)-3',8-Cyclo-7,8-dihydroguanosine 5'-triphosphate + 5'-Deoxyadenosine + L-Methionine + Acceptor (R09394, EC 4.1.99.22). Catalysed by GTP 3',8-cyclase: VPUCM_1120.
2. (8S)-3',8-Cyclo-7,8-dihydroguanosine 5'-triphosphate <=> Precursor Z. (8S)-3',8-Cyclo-7,8-dihydroguanosine 5'-triphosphate + H2O <=> Precursor Z + Diphosphate (R11372, EC 4.6.1.17). Catalysed by cyclic pyranopterin monophosphate synthase: VPUCM_1122.
3. Precursor Z <=> Molybdopterin. Precursor Z + 2 Thiocarboxy-[sulfur-carrier protein] <=> Molybdopterin + 2 Sulfur-carrier protein (R09395, EC 2.8.1.12). Catalysed by molybdopterin synthase catalytic subunit: VPUCM_1124.
4. Molybdopterin <=> Adenylated molybdopterin. ATP + Molybdopterin <=> Diphosphate + Adenylated molybdopterin (R09726, EC 2.7.7.75). Catalysed by molybdopterin adenylyltransferase: VPUCM_1121.
5. Adenylated molybdopterin <=> Molybdoenzyme molybdenum cofactor. Adenylated molybdopterin + Molybdate <=> Molybdoenzyme molybdenum cofactor + AMP + H2O (R09735, EC 2.10.1.1). Catalysed by molybdopterin molybdotransferase: VPUCM_1593, VPUCM_20507.

Adenine ribonucleotide biosynthesis, IMP => ADP,ATP (module M00049, complete in this genome)
1. IMP <=> N6-(1,2-Dicarboxyethyl)-AMP. GTP + IMP + L-Aspartate <=> GDP + Orthophosphate + N6-(1,2-Dicarboxyethyl)-AMP (R01135, EC 6.3.4.4). Catalysed by adenylosuccinate synthase: VPUCM_20359, VPUCM_2908.
2. N6-(1,2-Dicarboxyethyl)-AMP <=> AMP. N6-(1,2-Dicarboxyethyl)-AMP <=> Fumarate + AMP (R01083, EC 4.3.2.2). Catalysed by adenylosuccinate lyase: VPUCM_1205.
3. AMP <=> ADP. ATP + AMP <=> 2 ADP (R00127, EC 2.7.4.3). Catalysed by adenylate kinase: VPUCM_2401.
4. ADP <=> ATP. ATP + NDP <=> ADP + Nucleoside triphosphate (R00331, EC 2.7.4.6). Catalysed by nucleoside-diphosphate kinase: VPUCM_0589.

C1-unit interconversion, prokaryotes (module M00140, complete in this genome)
1. Tetrahydrofolate <=> 5,10-Methylenetetrahydrofolate. 5,10-Methylenetetrahydrofolate + Glycine + H2O <=> Tetrahydrofolate + L-Serine (R00945, EC 2.1.2.1). Catalysed by glycine hydroxymethyltransferase: VPUCM_20706, VPUCM_2507.
2. 5,10-Methylenetetrahydrofolate <=> 5,10-Methenyltetrahydrofolate. 5,10-Methylenetetrahydrofolate + NADP+ <=> 5,10-Methenyltetrahydrofolate + NADPH (R01220, EC 1.5.1.5). Catalysed by methylenetetrahydrofolate dehydrogenase (NADP+) / methenyltetrahydrofolate cyclohydrolase: VPUCM_0980.
3. 5,10-Methenyltetrahydrofolate <=> 10-Formyltetrahydrofolate. 5,10-Methenyltetrahydrofolate + H2O <=> 10-Formyltetrahydrofolate + H+ (R01655, EC 3.5.4.9). Catalysed by methylenetetrahydrofolate dehydrogenase (NADP+) / methenyltetrahydrofolate cyclohydrolase: VPUCM_0980.
4. 10-Formyltetrahydrofolate <=> Tetrahydrofolate. Tetrahydrofolate + Formate + ATP <=> ADP + Orthophosphate + 10-Formyltetrahydrofolate (R00943, EC 6.3.4.3). Catalysed by formate--tetrahydrofolate ligase: VPUCM_20736.

Histidine degradation, histidine => N-formiminoglutamate => glutamate (module M00045, complete in this genome)
1. L-Histidine <=> Urocanate. L-Histidine <=> Urocanate + Ammonia (R01168, EC 4.3.1.3). Catalysed by histidine ammonia-lyase: VPUCM_0990, VPUCM_1945.
2. Urocanate <=> 4-Imidazolone-5-propanoate. 4-Imidazolone-5-propanoate <=> Urocanate + H2O (R02914, EC 4.2.1.49). Catalysed by urocanate hydratase: VPUCM_1944.
3. 4-Imidazolone-5-propanoate <=> N-Formimino-L-glutamate. 4-Imidazolone-5-propanoate + H2O <=> N-Formimino-L-glutamate (R02288, EC 3.5.2.7). Catalysed by imidazolonepropionase: VPUCM_1942.
4. N-Formimino-L-glutamate <=> N-Formyl-L-glutamate. Reaction R02286. No gene is listed for this step.
5. N-Formyl-L-glutamate <=> L-Glutamate. Reaction R00525. No gene is listed for this step.
- Alternative to steps 4-5: N-Formimino-L-glutamate <=> L-Glutamate. N-Formimino-L-glutamate + H2O <=> L-Glutamate + Formamide (R02285, EC 3.5.3.8). Catalysed by formiminoglutamase: VPUCM_1943.

Entner-Doudoroff pathway, glucose-6P => glyceraldehyde-3P + pyruvate (module M00008, complete in this genome)
1. beta-D-Glucose 6-phosphate <=> D-Glucono-1,5-lactone 6-phosphate. Reaction R02736 (VPUCM_1790), as in step 1 of module M00004.
2. D-Glucono-1,5-lactone 6-phosphate <=> 6-Phospho-D-gluconate. Reaction R02035 (VPUCM_1789), as in step 2 of module M00004.
3. 6-Phospho-D-gluconate <=> 2-Dehydro-3-deoxy-6-phospho-D-gluconate. 6-Phospho-D-gluconate <=> 2-Dehydro-3-deoxy-6-phospho-D-gluconate + H2O (R02036, EC 4.2.1.12). Catalysed by phosphogluconate dehydratase: VPUCM_0059.
4. 2-Dehydro-3-deoxy-6-phospho-D-gluconate <=> D-Glyceraldehyde 3-phosphate + Pyruvate (R05605, EC 4.1.2.14). Catalysed by 2-dehydro-3-deoxyphosphogluconate aldolase / (4S)-4-hydroxy-2-oxoglutarate aldolase: VPUCM_0062, VPUCM_20077.

Assimilatory sulfate reduction, sulfate => H2S (module M00176, complete in this genome)
1. Sulfate <=> Adenylyl sulfate. ATP + Sulfate <=> Diphosphate + Adenylyl sulfate (R00529, EC 2.7.7.4). Catalysed by sulfate adenylyltransferase subunit 1: VPUCM_0217, VPUCM_0319; sulfate adenylyltransferase subunit 2: VPUCM_0220, VPUCM_0318.
2. Adenylyl sulfate <=> 3'-Phosphoadenylyl sulfate. ATP + Adenylyl sulfate <=> ADP + 3'-Phosphoadenylyl sulfate (R00509, EC 2.7.1.25). Catalysed by adenylylsulfate kinase: VPUCM_0219, VPUCM_0321.
3. 3'-Phosphoadenylyl sulfate <=> Sulfite. Thioredoxin + 3'-Phosphoadenylyl sulfate <=> Thioredoxin disulfide + Sulfite + Adenosine 3',5'-bisphosphate (R02021, EC 1.8.4.8). Catalysed by phosphoadenosine phosphosulfate reductase: VPUCM_2825.
4. Sulfite <=> Hydrogen sulfide. Hydrogen sulfide + 3 NADP+ + 3 H2O <=> Sulfite + 3 NADPH + 3 H+ (R00858, EC 1.8.1.2). Catalysed by sulfite reductase (NADPH) flavoprotein alpha-component: VPUCM_2827; sulfite reductase (NADPH) hemoprotein beta-component: VPUCM_2826.

Glycine cleavage system (module M00621, complete in this genome)
1. Glycine + Lipoylprotein <=> [Protein]-S8-aminomethyldihydrolipoyllysine + CO2 (R03425, EC 1.4.4.2). Catalysed by glycine cleavage system P protein (glycine dehydrogenase): VPUCM_20704.
2. [Protein]-S8-aminomethyldihydrolipoyllysine + Tetrahydrofolate <=> Dihydrolipoylprotein + 5,10-Methylenetetrahydrofolate + Ammonia (R04125, EC 2.1.2.10). Catalysed by glycine cleavage system T protein (aminomethyltransferase): VPUCM_20708.
3. Dihydrolipoylprotein <=> Lipoylprotein. Dihydrolipoylprotein + NAD+ <=> Lipoylprotein + NADH + H+ (R03815, EC 1.8.1.4). Catalysed by dihydrolipoyl dehydrogenase: VPUCM_2603.
4. From the substrate of step 2: Glycine + Tetrahydrofolate <=> Ammonia + 5,10-Methylenetetrahydrofolate. Glycine + Tetrahydrofolate + NAD+ <=> 5,10-Methylenetetrahydrofolate + Ammonia + CO2 + NADH + H+ (R01221, EC 1.4.1.27). Catalysed by glycine cleavage system P protein (glycine dehydrogenase): VPUCM_20704; dihydrolipoyl dehydrogenase: VPUCM_2603; glycine cleavage system T protein (aminomethyltransferase): VPUCM_20708; glycine cleavage system H protein: VPUCM_20705.

Galactose degradation, Leloir pathway, galactose => alpha-D-glucose-1P (module M00632, complete in this genome)
1. D-Galactose <=> alpha-D-Galactose (R10619, EC 5.1.3.3). Catalysed by aldose 1-epimerase: VPUCM_0843.
2. alpha-D-Galactose <=> alpha-D-Galactose 1-phosphate. ATP + alpha-D-Galactose <=> ADP + alpha-D-Galactose 1-phosphate (R01092, EC 2.7.1.6). Catalysed by galactokinase: VPUCM_0842.
3. alpha-D-Galactose 1-phosphate + UDP-glucose <=> UDP-alpha-D-galactose + D-Glucose 1-phosphate. UDP-glucose + alpha-D-Galactose 1-phosphate <=> D-Glucose 1-phosphate + UDP-alpha-D-galactose (R00955, EC 2.7.7.12). Catalysed by UDPglucose--hexose-1-phosphate uridylyltransferase: VPUCM_0841.
4. UDP-alpha-D-galactose <=> UDP-glucose. UDP-glucose <=> UDP-alpha-D-galactose (R00291, EC 5.1.3.2). Catalysed by UDP-glucose 4-epimerase: VPUCM_0840, VPUCM_20785.

Dissimilatory nitrate reduction, nitrate => ammonia (module M00530, complete in this genome)
1. Nitrate <=> Nitrite. Nitrite + Acceptor + H2O <=> Nitrate + Reduced acceptor (R00798, EC 1.7.99.-). Catalysed by assimilatory nitrate reductase catalytic subunit: VPUCM_20971; nitrate reductase (cytochrome): VPUCM_20478; nitrate reductase (cytochrome), electron transfer subunit: VPUCM_20477. Alternatively: 2 Ferrocytochrome + Nitrate <=> 2 Ferricytochrome + Nitrite + H2O (R03071, EC 1.9.6.1). Catalysed by nitrate reductase (cytochrome): VPUCM_20478.
2. Nitrite <=> Ammonia. Ammonia + 3 NAD+ + 2 H2O <=> Nitrite + 3 NADH + 3 H+ (R00787, EC 1.7.1.15). Catalysed by nitrite reductase (NADH) large subunit: VPUCM_20872, VPUCM_20962; nitrite reductase (NADH) small subunit: VPUCM_20871, VPUCM_20961. Alternatively: Ammonia + 2 H2O + 6 Ferricytochrome c <=> Nitrite + 6 Ferrocytochrome c + 6 H+ (R05712, EC 1.7.2.2). Catalysed by nitrite reductase (cytochrome c-552): VPUCM_1289.

Leucine biosynthesis, 2-oxoisovalerate => 2-oxoisocaproate (module M00432, complete in this genome)
1. 3-Methyl-2-oxobutanoic acid + Acetyl-CoA <=> alpha-Isopropylmalate. alpha-Isopropylmalate + CoA <=> Acetyl-CoA + 3-Methyl-2-oxobutanoic acid + H2O (R01213, EC 2.3.3.13). Catalysed by 2-isopropylmalate synthase: VPUCM_0367, VPUCM_21195.
2. alpha-Isopropylmalate => (2R,3S)-3-Isopropylmalate. alpha-Isopropylmalate <=> 2-Isopropylmaleate + H2O (R03968, EC 4.2.1.33). Catalysed by 3-isopropylmalate/(R)-2-methylmalate dehydratase large subunit: VPUCM_0365; 3-isopropylmalate/(R)-2-methylmalate dehydratase small subunit: VPUCM_0364. Then: (2R,3S)-3-Isopropylmalate <=> 2-Isopropylmaleate + H2O (R04001, EC 4.2.1.33). Catalysed by 3-isopropylmalate/(R)-2-methylmalate dehydratase large subunit: VPUCM_0365; 3-isopropylmalate/(R)-2-methylmalate dehydratase small subunit: VPUCM_0364.
3. (2R,3S)-3-Isopropylmalate <=> 4-Methyl-2-oxopentanoate. (2R,3S)-3-Isopropylmalate + NAD+ <=> (2S)-2-Isopropyl-3-oxosuccinate + NADH + H+ (R04426, EC 1.1.1.85). Catalysed by 3-isopropylmalate dehydrogenase: VPUCM_0366. Then: 4-Methyl-2-oxopentanoate + CO2 <=> (2S)-2-Isopropyl-3-oxosuccinate (R01652). Non-enzymatic.

Fatty acid biosynthesis, initiation (module M00082, complete in this genome)
1. Acetyl-CoA <=> Malonyl-CoA. ATP + Acetyl-CoA + HCO3- <=> ADP + Orthophosphate + Malonyl-CoA (R00742, EC 6.4.1.2). Catalysed by acetyl-CoA carboxylase, biotin carboxylase subunit: VPUCM_2979; acetyl-CoA carboxylase carboxyl transferase subunit alpha: VPUCM_0935; acetyl-CoA carboxylase carboxyl transferase subunit beta: VPUCM_20697, VPUCM_2278; acetyl-CoA carboxylase biotin carboxyl carrier protein: VPUCM_2978.
2. Malonyl-CoA <=> Malonyl-[acyl-carrier protein]. Malonyl-CoA + Acyl-carrier protein <=> CoA + Malonyl-[acyl-carrier protein] (R01626, EC 2.3.1.39). Catalysed by [acyl-carrier-protein] S-malonyltransferase: VPUCM_2126.
3. From the substrate of step 1: Acetyl-CoA <=> Acetyl-[acyl-carrier protein]. Reaction R01624. No gene is listed for this step.
4. Acetyl-[acyl-carrier protein] + Malonyl-[acyl-carrier protein] <=> Acetoacetyl-[acp]. Reaction R04355 (VPUCM_0985, VPUCM_2283, VPUCM_0982, VPUCM_2123), as in step 1 of module M00083.
- Alternative to steps 3-4: Acetyl-CoA + Malonyl-[acyl-carrier protein] <=> Acetoacetyl-[acp]. Acetyl-CoA + Malonyl-[acyl-carrier protein] <=> Acetoacetyl-[acp] + CoA + CO2 (R10707, EC 2.3.1.180). Catalysed by 3-oxoacyl-[acyl-carrier-protein] synthase III: VPUCM_20856, VPUCM_2127.

dTDP-L-Rha biosynthesis, Glc-1P => dTDP-L-Rha (module M00793, complete in this genome)
1. D-Glucose 1-phosphate <=> dTDP-glucose. dTTP + D-Glucose 1-phosphate <=> Diphosphate + dTDP-glucose (R02328, EC 2.7.7.24). Catalysed by glucose-1-phosphate thymidylyltransferase: VPUCM_0240.
2. dTDP-glucose <=> dTDP-4-oxo-6-deoxy-D-glucose. dTDP-glucose <=> dTDP-4-oxo-6-deoxy-D-glucose + H2O (R06513, EC 4.2.1.46). Catalysed by dTDP-glucose 4,6-dehydratase: VPUCM_0243.
3. dTDP-4-oxo-6-deoxy-D-glucose <=> dTDP-4-dehydro-beta-L-rhamnose (R06514, EC 5.1.3.13). Catalysed by dTDP-4-dehydrorhamnose 3,5-epimerase: VPUCM_0241.
4. dTDP-4-dehydro-beta-L-rhamnose <=> dTDP-L-rhamnose. dTDP-L-rhamnose + NADP+ <=> dTDP-4-dehydro-beta-L-rhamnose + NADPH + H+ (R02777, EC 1.1.1.133). Catalysed by dTDP-4-dehydrorhamnose reductase: VPUCM_0242.

Glycogen biosynthesis, glucose-1P => glycogen/starch (module M00854, complete in this genome)
1. D-Glucose 1-phosphate <=> UDP-glucose. UTP + D-Glucose 1-phosphate <=> Diphosphate + UDP-glucose (R00289, EC 2.7.7.9). Catalysed by UTP--glucose-1-phosphate uridylyltransferase: VPUCM_0263, VPUCM_2814.
2. UDP-glucose <=> Amylose. Reaction R00292. No gene is listed for this step.
3. From the substrate of step 1: D-Glucose 1-phosphate <=> ADP-glucose. ATP + D-Glucose 1-phosphate <=> Diphosphate + ADP-glucose (R00948, EC 2.7.7.27). Catalysed by glucose-1-phosphate adenylyltransferase: VPUCM_20735, VPUCM_2185.
4. ADP-glucose <=> Amylose. ADP-glucose + Amylose <=> ADP + Amylose (R02421, EC 2.4.1.21). Catalysed by starch synthase: VPUCM_2184.
5. Amylose <=> Starch (R02110, EC 2.4.1.18). Catalysed by 1,4-alpha-glucan branching enzyme: VPUCM_21440.

Lipoic acid biosynthesis, plants and bacteria, octanoyl-ACP => dihydrolipoyl-E2/H (module M00881, complete in this genome)
1. Octanoyl-[acp] <=> [Lipoyl-carrier protein E2]-N6-octanoyl-L-lysine. Octanoyl-[acp] + Lipoyl-carrier protein E2 <=> [Lipoyl-carrier protein E2]-N6-octanoyl-L-lysine + Acyl-carrier protein (R12427, EC 2.3.1.181). Catalysed by lipoyl(octanoyl) transferase: VPUCM_2505.
2. [Lipoyl-carrier protein E2]-N6-octanoyl-L-lysine <=> Enzyme N6-(dihydrolipoyl)lysine. [Lipoyl-carrier protein E2]-N6-octanoyl-L-lysine + [Fe-S] cluster scaffold protein carrying a [4Fe-4S]2+ cluster + 2 S-Adenosyl-L-methionine + 2 Reduced [2Fe-2S] ferredoxin + 8 H+ <=> Enzyme N6-(dihydrolipoyl)lysine + [Fe-S] cluster scaffold protein + 2 Hydrogen sulfide + 4 Fe2+ + 2 L-Methionine + 2 5'-Deoxyadenosine + 2 Oxidized [2Fe-2S] ferredoxin (R12423, EC 2.8.1.8). Catalysed by lipoyl synthase: VPUCM_2506.
3. From the substrate of step 1: Octanoyl-[acp] <=> [Glycine cleavage system H]-N6-octanoyl-L-lysine. Octanoyl-[acp] + Glycine cleavage system H <=> [Glycine cleavage system H]-N6-octanoyl-L-lysine + Acyl-carrier protein (R12428, EC 2.3.1.181). Catalysed by lipoyl(octanoyl) transferase: VPUCM_2505.
4. [Glycine cleavage system H]-N6-octanoyl-L-lysine <=> Dihydrolipoylprotein. [Glycine cleavage system H]-N6-octanoyl-L-lysine + [Fe-S] cluster scaffold protein carrying a [4Fe-4S]2+ cluster + 2 S-Adenosyl-L-methionine + 2 Reduced [2Fe-2S] ferredoxin + 8 H+ <=> Dihydrolipoylprotein + [Fe-S] cluster scaffold protein + 2 Hydrogen sulfide + 4 Fe2+ + 2 L-Methionine + 2 5'-Deoxyadenosine + 2 Oxidized [2Fe-2S] ferredoxin (R12424, EC 2.8.1.8). Catalysed by lipoyl synthase: VPUCM_2506.

Hydroxyproline degradation, trans-4-hydroxy-L-proline => 2-oxoglutarate (module M00948, complete in this genome)
1. Hydroxyproline <=> cis-4-Hydroxy-D-proline (R03296, EC 5.1.1.8). Catalysed by 4-hydroxyproline epimerase: VPUCM_1893.
2. cis-4-Hydroxy-D-proline <=> 1-Pyrroline-4-hydroxy-2-carboxylate. cis-4-Hydroxy-D-proline + Acceptor <=> 1-Pyrroline-4-hydroxy-2-carboxylate + Reduced acceptor (R11428, EC 1.5.99.-). Catalysed by D-hydroxyproline dehydrogenase: VPUCM_1892.
3. 1-Pyrroline-4-hydroxy-2-carboxylate <=> 2,5-Dioxopentanoate. 1-Pyrroline-4-hydroxy-2-carboxylate + H2O <=> 2,5-Dioxopentanoate + Ammonia (R02280, EC 3.5.4.22). Catalysed by 1-pyrroline-4-hydroxy-2-carboxylate deaminase: VPUCM_1889.
4. 2,5-Dioxopentanoate <=> 2-Oxoglutarate. 2,5-Dioxopentanoate + NADP+ + H2O <=> 2-Oxoglutarate + NADPH + H+ (R00264, EC 1.2.1.26). Catalysed by 2,5-dioxopentanoate dehydrogenase: VPUCM_1894.

Thiamine salvage pathway, HMP/HET => TMP (module M00899, complete in this genome)
1. 5-(2-Hydroxyethyl)-4-methylthiazole <=> 4-Methyl-5-(2-phosphooxyethyl)thiazole. ATP + 5-(2-Hydroxyethyl)-4-methylthiazole <=> ADP + 4-Methyl-5-(2-phosphooxyethyl)thiazole (R04448, EC 2.7.1.50). Catalysed by hydroxyethylthiazole kinase: VPUCM_20126.
2. New starting compound: 4-Amino-5-hydroxymethyl-2-methylpyrimidine <=> 4-Amino-2-methyl-5-(phosphooxymethyl)pyrimidine. ATP + 4-Amino-5-hydroxymethyl-2-methylpyrimidine <=> ADP + 4-Amino-2-methyl-5-(phosphooxymethyl)pyrimidine (R03471, EC 2.7.1.49). Catalysed by hydroxymethylpyrimidine/phosphomethylpyrimidine kinase: VPUCM_20131.
3. 4-Amino-2-methyl-5-(phosphooxymethyl)pyrimidine <=> 4-Amino-5-hydroxymethyl-2-methylpyrimidine diphosphate. Reaction R04509 (VPUCM_20131), as in step 7 of module M00127.
4. 4-Amino-5-hydroxymethyl-2-methylpyrimidine diphosphate + 4-Methyl-5-(2-phosphooxyethyl)thiazole <=> Thiamin monophosphate. 4-Amino-5-hydroxymethyl-2-methylpyrimidine diphosphate + 4-Methyl-5-(2-phosphooxyethyl)thiazole <=> Diphosphate + Thiamin monophosphate (R03223, EC 2.5.1.3). Catalysed by thiamine-phosphate pyrophosphorylase: VPUCM_20125, VPUCM_3105.

Serine biosynthesis, glycerate-3P => serine (module M00020, complete in this genome)
1. 3-Phospho-D-glycerate <=> 3-Phosphonooxypyruvate. 3-Phospho-D-glycerate + NAD+ <=> 3-Phosphonooxypyruvate + NADH + H+ (R01513, EC 1.1.1.95). Catalysed by D-3-phosphoglycerate dehydrogenase / 2-oxoglutarate reductase: VPUCM_2675.
2. 3-Phosphonooxypyruvate <=> O-Phospho-L-serine. O-Phospho-L-serine + 2-Oxoglutarate <=> 3-Phosphonooxypyruvate + L-Glutamate (R04173, EC 2.6.1.52). Catalysed by phosphoserine aminotransferase: VPUCM_1971.
3. O-Phospho-L-serine <=> L-Serine. O-Phospho-L-serine + H2O <=> L-Serine + Orthophosphate (R00582, EC 3.1.3.3). Catalysed by phosphoserine phosphatase: VPUCM_0812.

Phenylalanine biosynthesis, chorismate => phenylpyruvate => phenylalanine (module M00024, complete in this genome)
1. Chorismate <=> Prephenate (R01715, EC 5.4.99.5). Catalysed by chorismate mutase / prephenate dehydratase: VPUCM_0542; chorismate mutase / prephenate dehydrogenase: VPUCM_0535.
2. Prephenate <=> Phenylpyruvate. Prephenate <=> Phenylpyruvate + H2O + CO2 (R01373, EC 4.2.1.51, 4.2.1.91). Catalysed by cyclohexadienyl dehydratase: VPUCM_3147; chorismate mutase / prephenate dehydratase: VPUCM_0542.
3. Phenylpyruvate <=> L-Phenylalanine. L-Phenylalanine + 2-Oxoglutarate <=> Phenylpyruvate + L-Glutamate (R00694, EC 2.6.1.1, 2.6.1.57, 2.6.1.9). Catalysed by aspartate aminotransferase: VPUCM_20830; histidinol-phosphate aminotransferase: VPUCM_1217; aromatic-amino-acid transaminase: VPUCM_1318.

Proline biosynthesis, glutamate => proline (module M00015, complete in this genome)
1. L-Glutamate <=> L-Glutamyl 5-phosphate. ATP + L-Glutamate <=> ADP + L-Glutamyl 5-phosphate (R00239, EC 2.7.2.11). Catalysed by glutamate 5-kinase: VPUCM_2546.
2. L-Glutamyl 5-phosphate <=> L-Glutamate 5-semialdehyde. L-Glutamate 5-semialdehyde + Orthophosphate + NADP+ <=> L-Glutamyl 5-phosphate + NADPH + H+ (R03313, EC 1.2.1.41). Catalysed by glutamate-5-semialdehyde dehydrogenase: VPUCM_2545.
3. L-Glutamate 5-semialdehyde <=> (S)-1-Pyrroline-5-carboxylate. L-Glutamate 5-semialdehyde <=> (S)-1-Pyrroline-5-carboxylate + H2O (R03314). Non-enzymatic.
4. (S)-1-Pyrroline-5-carboxylate <=> L-Proline. L-Proline + NADP+ <=> (S)-1-Pyrroline-5-carboxylate + NADPH + H+ (R01251, EC 1.5.1.2). Catalysed by pyrroline-5-carboxylate reductase: VPUCM_2699.

Betaine biosynthesis, choline => betaine (module M00555, complete in this genome)
1. Choline <=> Betaine aldehyde. Choline + Acceptor <=> Betaine aldehyde + Reduced acceptor (R01025, EC 1.1.99.1). Catalysed by choline dehydrogenase: VPUCM_20565.
2. Betaine aldehyde <=> Betaine. Betaine aldehyde + NAD+ + H2O <=> Betaine + NADH + 2 H+ (R02565, EC 1.2.1.8). Catalysed by betaine-aldehyde dehydrogenase: VPUCM_20564. Alternatively: Betaine aldehyde + NADP+ + H2O <=> Betaine + NADPH + 2 H+ (R02566, EC 1.2.1.8). Catalysed by betaine-aldehyde dehydrogenase: VPUCM_20564.

Phosphatidylethanolamine (PE) biosynthesis, PA => PS => PE (module M00093, complete in this genome)
1. Phosphatidate <=> CDP-diacylglycerol. CTP + Phosphatidate <=> Diphosphate + CDP-diacylglycerol (R01799, EC 2.7.7.41). Catalysed by phosphatidate cytidylyltransferase: VPUCM_0924.
2. CDP-diacylglycerol <=> Phosphatidylserine. CDP-diacylglycerol + L-Serine <=> CMP + Phosphatidylserine (R01800, EC 2.7.8.8). Catalysed by CDP-diacylglycerol---serine O-phosphatidyltransferase: VPUCM_3019.
3. Phosphatidylserine <=> Phosphatidylethanolamine. Phosphatidylserine <=> Phosphatidylethanolamine + CO2 (R02055, EC 4.1.1.65). Catalysed by phosphatidylserine decarboxylase: VPUCM_2921.

Arginine biosynthesis, ornithine => arginine (module M00844, complete in this genome)
1. Carbamoyl phosphate + L-Ornithine <=> L-Citrulline. Carbamoyl phosphate + L-Ornithine <=> Orthophosphate + L-Citrulline (R01398, EC 2.1.3.3). Catalysed by ornithine carbamoyltransferase: VPUCM_2752.
2. L-Citrulline + L-Aspartate <=> N-(L-Arginino)succinate. ATP + L-Citrulline + L-Aspartate <=> AMP + Diphosphate + N-(L-Arginino)succinate (R01954, EC 6.3.4.5). Catalysed by argininosuccinate synthase: VPUCM_2859.
3. N-(L-Arginino)succinate <=> L-Arginine + Fumarate. N-(L-Arginino)succinate <=> Fumarate + L-Arginine (R01086, EC 4.3.2.1). Catalysed by argininosuccinate lyase / amino-acid N-acetyltransferase: VPUCM_2858.

Cysteine biosynthesis, serine => cysteine (module M00021, complete in this genome)
1. L-Serine <=> O-Acetyl-L-serine. L-Serine + Acetyl-CoA <=> O-Acetyl-L-serine + CoA (R00586, EC 2.3.1.30). Catalysed by serine O-acetyltransferase: VPUCM_0198, VPUCM_2931.
2. O-Acetyl-L-serine + Hydrogen sulfide <=> L-Cysteine. O-Acetyl-L-serine + Hydrogen sulfide <=> L-Cysteine + Acetate (R00897, EC 2.5.1.47). Catalysed by cysteine synthase: VPUCM_2431.

C10-C20 isoprenoid biosynthesis, bacteria (module M00364, complete in this genome)
1. Dimethylallyl diphosphate + Isopentenyl diphosphate <=> Geranyl diphosphate. Dimethylallyl diphosphate + Isopentenyl diphosphate <=> Diphosphate + Geranyl diphosphate (R01658, EC 2.5.1.1). Catalysed by farnesyl diphosphate synthase: VPUCM_2535.
2. Geranyl diphosphate + Isopentenyl diphosphate <=> trans,trans-Farnesyl diphosphate. Geranyl diphosphate + Isopentenyl diphosphate <=> Diphosphate + trans,trans-Farnesyl diphosphate (R02003, EC 2.5.1.10). Catalysed by farnesyl diphosphate synthase: VPUCM_2535.
3. trans,trans-Farnesyl diphosphate + Isopentenyl diphosphate <=> Geranylgeranyl diphosphate. Reaction R02061. No gene is listed for this step.

Glutathione biosynthesis, glutamate => glutathione (module M00118, complete in this genome)
1. L-Glutamate <=> gamma-L-Glutamyl-L-cysteine. ATP + L-Glutamate + L-Cysteine <=> ADP + Orthophosphate + gamma-L-Glutamyl-L-cysteine (R00894, EC 6.3.2.2). Catalysed by glutamate---cysteine ligase: VPUCM_2625.
2. gamma-L-Glutamyl-L-cysteine <=> Glutathione. ATP + gamma-L-Glutamyl-L-cysteine + Glycine <=> ADP + Orthophosphate + Glutathione (R00497, EC 6.3.2.3). Catalysed by glutathione synthase: VPUCM_2693.

Phosphate acetyltransferase-acetate kinase pathway, acetyl-CoA => acetate (module M00579, complete in this genome)
1. Acetyl-CoA <=> Acetyl phosphate. Acetyl-CoA + Orthophosphate <=> CoA + Acetyl phosphate (R00230, EC 2.3.1.8). Catalysed by phosphate acetyltransferase: VPUCM_1133.
2. Acetyl phosphate <=> Acetate. ATP + Acetate <=> ADP + Acetyl phosphate (R00315, EC 2.7.2.1). Catalysed by acetate kinase: VPUCM_1134, VPUCM_21032.

Glycogen degradation, glycogen => glucose-6P (module M00855, complete in this genome)
1. Starch <=> D-Glucose 1-phosphate. Starch + Orthophosphate <=> Amylose + D-Glucose 1-phosphate (R02111, EC 2.4.1.1). Catalysed by glycogen phosphorylase: VPUCM_21442; 4-alpha-glucanotransferase: VPUCM_21441; pullulanase: VPUCM_21460.
2. D-Glucose 1-phosphate <=> D-Glucose 6-phosphate (R08639, EC 5.4.2.2). Catalysed by phosphoglucomutase: VPUCM_2385.

Proline degradation, proline => glutamate (module M00970, complete in this genome)
1. L-Proline <=> (S)-1-Pyrroline-5-carboxylate. L-Proline + Quinone <=> (S)-1-Pyrroline-5-carboxylate + Hydroquinone (R01253, EC 1.5.5.2). Catalysed by RHH-type transcriptional regulator, proline utilization regulon repressor / proline dehydrogenase / delta 1-pyrroline-5-carboxylate dehydrogenase: VPUCM_21531.
